Cell Enveloppe Biosynthesis in an organism or community that the file does not name
Subsystem of iJL197 (jclachance/iJL208), a genome-scale metabolic model of an organism or community that the file does not name. It holds 5 reactions and 4 genes.

- D-Glucose 1-phosphate + H+ + UTP → Phosphate + UDPglucose in the cytosol. UTP-glucose-1-phosphate uridylyltransferase (irreversible) (EC 2.7.7.64, 2.7.7.9), encoded by hit1.
- 1,2-Diacyl-sn-glycerol + GDP-D-mannose + 2 UDP-N-acetyl-D-glucosamine + 5 UDPglucose → Capsular polysaccharide M. florum + GDP + 7 UDP in the cytosol. UDP glycosyltransferase M. florum, encoded by Mfl568.
- Capsular polysaccharide M. florum [cytosol] → Capsular polysaccharide M. florum [extracellular space]. Capsular Polysaccharide flipase, encoded by Mfl562.
- D-Glucose 1-phosphate ⇌ D-Glucose 6-phosphate in the cytosol. Phosphoglucomutase (EC 5.4.2.2, 5.4.2.5), encoded by Mfl120.
- D-Mannose 1-phosphate ⇌ D-Mannose 6-phosphate in the cytosol. Phosphomannomutase (EC 5.4.2.8), encoded by Mfl120.